Peptidoglycan biosynthesis in Clostridium sp. BNL1100
Subsystem of Path2Models BMID000000140403, a genome-scale metabolic model of Clostridium sp. BNL1100. It holds 15 reactions and 27 genes.
The model assigns no subsystems; reactions are grouped by the KEGG pathway of their KEGG reaction, so a group may be only a fragment of its pathway. Arrows are two-way because the pipeline did not curate directions.

1. UDP-N-acetylmuramoyl-L-alanyl-D-glutamyl-meso-2,6-diaminoheptanedioate:D-alanyl-D-alanine ligase(ADP-forming) (MNXR5251_i), EC 6.3.2.10, 6.3.2.15
   H(+) + UDP-N-acetylmuramoyl-L-alanyl-D-glutamyl-6-carboxy-L-lysyl-D-alanyl-D-alanine + ADP + phosphate <-> UDP-N-acetylmuramoyl-L-alanyl-D-gamma-glutamyl-meso-2,6-diaminoheptanedioate(4-) + ATP + D-alanyl-D-alanine  (intracellular)
   Genes: Clo1100_1478 or MetaCyc_GJVM_1476_MONOMER
   KEGG R04617

2. D-alanine:D-alanine ligase (ADP-forming) (MNXR614_i), EC 6.3.2.4
   H(+) + D-alanyl-D-alanine + ADP + phosphate <-> 2 D-alanine zwitterion + ATP  (intracellular)
   Genes: Clo1100_0309 or MetaCyc_GJVM_309_MONOMER or MetaCyc_GJVM_2028_MONOMER
   KEGG R01150

3. UDP-N-acetylmuramoyl-L-alanyl-D-glutamyl-L-lysine:alanyl-D-alanine ligase (ADP-forming) (MNXR56012_i), EC 6.3.2.10
   H(+) + ADP + UDP-N-acetyl-alpha-D-muramoyl-L-alanyl-gamma-D-glutamyl-L-lysyl-D-alanyl-D-alanine + phosphate <-> ATP + D-alanyl-D-alanine + UDP-N-acetylmuramoyl-L-alanyl-D-gamma-glutamyl-L-lysine(3-)  (intracellular)
   Genes: Clo1100_1478
   KEGG R04573

4. UDP-N-acetylmuramoyl-L-alanyl-D-glutamate:L-lysine gamma-ligase (ADP-forming) (MNXR55972_i), EC 6.3.2.7
   H(+) + ADP + UDP-N-acetylmuramoyl-L-alanyl-D-gamma-glutamyl-L-lysine(3-) + phosphate <-> ATP + L-lysinium(1+) + UDP-N-acetylmuramoyl-L-alanyl-D-glutamate(4-)  (intracellular)
   Genes: MetaCyc_GJVM_1475_MONOMER
   KEGG R02786

5. UDP-N-acetylmuramoyl-L-alanyl-D-glutamate:(L)-meso-2,6-diaminoheptanedioate gamma-ligase (ADP-forming) (MNXR5186_i), EC 6.3.2.13
   H(+) + UDP-N-acetylmuramoyl-L-alanyl-D-gamma-glutamyl-meso-2,6-diaminoheptanedioate(4-) + ADP + phosphate <-> ATP + meso-2,6-diaminopimelic acid dizwitterion + UDP-N-acetylmuramoyl-L-alanyl-D-glutamate(4-)  (intracellular)
   Genes: Clo1100_1477 or MetaCyc_GJVM_1475_MONOMER or MetaCyc_GJVM_2463_MONOMER
   KEGG R02788

6. UDP-N-acetylmuramoyl-L-alanine:D-glutamate ligase(ADP-forming) (MNXR5205_i), EC 6.3.2.9
   H(+) + ADP + phosphate + UDP-N-acetylmuramoyl-L-alanyl-D-glutamate(4-) <-> UDP-N-acetylmuramoyl-L-alaninate(3-) + ATP + D-glutamate  (intracellular)
   Genes: Clo1100_2046 or MetaCyc_GJVM_2044_MONOMER
   KEGG R02783

7. UDP-N-acetylmuramate:L-alanine ligase (ADP-forming) (MNXR55986_i), EC 6.3.2.8
   H(+) + UDP-N-acetylmuramoyl-L-alaninate(3-) + ADP + phosphate <-> ATP + L-alanine zwitterion + UDP-N-acetyl-alpha-D-muramate  (intracellular)
   Genes: Clo1100_3817 or MetaCyc_GJVM_3813_MONOMER
   KEGG R03193

8. UDP-N-acetylmuramate:NADP+ oxidoreductase (MNXR56251_i), EC 1.1.1.158
   H(+) + NADH(2-) + UDP-N-acetyl-3-O-(1-carboxylatovinyl)-alpha-D-glucosamine <-> UDP-N-acetyl-alpha-D-muramate + NAD(+)  (intracellular)
   Genes: Clo1100_2735
   KEGG R03191

9. UDP-N-acetylmuramate:NADP+ oxidoreductase (MNXR55988_i), EC 1.1.1.158
   H(+) + UDP-N-acetyl-3-O-(1-carboxylatovinyl)-alpha-D-glucosamine + NADPH <-> NADP(+) + UDP-N-acetyl-alpha-D-muramate  (intracellular)
   Genes: Clo1100_2735 or MetaCyc_GJVM_2733_MONOMER
   KEGG R03192

10. undecaprenyl-diphosphate phosphohydrolase (MNXR56541_i), EC 3.6.1.27
   H2O + Undecaprenyl diphosphate <-> H(+) + ditrans,octacis-undecaprenyl phosphate + phosphate  (intracellular)
   Genes: Clo1100_2912
   KEGG R05627

11. UDPMurAc(oyl-L-Ala-D-gamma-Glu-L-Lys-D-Ala-D-Ala):undecaprenyl-phosphate phospho-N-acetylmuramoyl-pentapeptide-transferase (MNXR59903_i), EC 2.7.8.13
   undecaprenyldiphosphonato-N-acetylmuramoyl-L-alanyl-D-gamma-glutamyl-L-lysyl-D-alanyl-D-alanine + UMP(2-) <-> UDP-N-acetyl-alpha-D-muramoyl-L-alanyl-gamma-D-glutamyl-L-lysyl-D-alanyl-D-alanine + ditrans,octacis-undecaprenyl phosphate  (intracellular)
   Genes: Clo1100_1479
   KEGG R05629

12. UDP-N-acetylmuramoyl-L-alanyl-gamma-D-glutamyl-meso-2,6-diaminopimeloyl-D-alanyl-D-alanine:undecaprenyl-phosphate phospho-N-acetylmuramoyl-pentapeptide-transferase (MNXR36199_i), EC 2.7.8.13
   UDP-N-acetylmuramoyl-L-alanyl-D-glutamyl-6-carboxy-L-lysyl-D-alanyl-D-alanine + ditrans,octacis-undecaprenyl phosphate <-> N-acetylmuramoyl-L-alanyl-D-glutamyl-meso-2,6-diaminopimelyl-D-alanyl-D-alanine-diphosphoundecaprenol + UMP(2-)  (intracellular)
   Genes: Clo1100_1479 or MetaCyc_GJVM_1477_MONOMER
   KEGG R05630

13. UDP-N-acetyl-D-glucosamine:undecaprenyl-diphospho-N-acetylmuramoyl-L-alanyl-gamma-D-glutamyl-meso-2,6-diaminopimeloyl-D-alanyl-D-alanine 4-beta-N-acetylglucosaminlytransferase (MNXR55985_i), EC 2.4.1.227
   H(+) + N-acetylmuramoyl-L-alanyl-D-glutamyl-meso-2,6-diaminopimelyl-D-alanyl-D-alanine-diphosphoundecaprenyl-N-acetylglucosamine + UDP <-> N-acetylmuramoyl-L-alanyl-D-glutamyl-meso-2,6-diaminopimelyl-D-alanyl-D-alanine-diphosphoundecaprenol + UDP-N-acetyl-alpha-D-glucosamine(2-)  (intracellular)
   Genes: Clo1100_1481 or MetaCyc_GJVM_37_MONOMER or MetaCyc_GJVM_1479_MONOMER or MetaCyc_GJVM_1482_MONOMER
   KEGG R05032, R06174

14. Phosphoenolpyruvate:UDP-N-acetyl-D-glucosamine 1-carboxyvinyl-transferase (MNXR55980_i), EC 2.5.1.7
   UDP-N-acetyl-alpha-D-glucosamine(2-) + phosphoenolpyruvate <-> UDP-N-acetyl-3-O-(1-carboxylatovinyl)-alpha-D-glucosamine + phosphate  (intracellular)
   Genes: Clo1100_0306 or Clo1100_2476 or Clo1100_3985 or MetaCyc_GJVM_306_MONOMER or MetaCyc_GJVM_2473_MONOMER or MetaCyc_GJVM_3981_MONOMER
   KEGG R00660

15. UDP-N-acetyl-D-glucosamine:N-acetyl-alpha-D-muramyl(oyl-L-Ala-gamma-D-Glu-L-Lys-D-Ala-D-Ala)-diphosphoundecaprenol 4-beta-N-acetylglucosaminlytransferase (MNXR55984_i), EC 2.4.1.227
   H(+) + undecaprenyldiphosphonato-N-acetyl-(N-acetylglucosaminyl)muramoyl-L-alanyl-gamma-D-glutamyl-L-lysyl-D-alanyl-D-alanine + UDP <-> undecaprenyldiphosphonato-N-acetylmuramoyl-L-alanyl-D-gamma-glutamyl-L-lysyl-D-alanyl-D-alanine + UDP-N-acetyl-alpha-D-glucosamine(2-)  (intracellular)
   Genes: Clo1100_1481 or MetaCyc_GJVM_1479_MONOMER
   KEGG R05662, R06173